A KEGG organism pathway
Organism: Psychrobacter sp. KH172YL61 (Prokaryotes > Bacteria > other Gammaproteobacteria > Psychrobacter)
The steps and any description are KEGG's general ones. This genome's genes are matched to them by orthology.

## Reaction sequence 1
1. UMP <=> UDP. ATP + UMP <=> ADP + UDP (R00158, EC 2.7.4.22). Catalysed by uridylate kinase: pyrH (PKHYL_28680).
2. UDP <=> UTP. ATP + UDP <=> ADP + UTP (R00156, EC 2.7.4.6). Catalysed by nucleoside-diphosphate kinase: ndk (PKHYL_30060).
3. UTP => CTP. ATP + UTP + Ammonia <=> ADP + Orthophosphate + CTP (R00571, EC 6.3.4.2). Catalysed by CTP synthase: pyrG (PKHYL_09160). Alternatively: ATP + UTP + L-Glutamine + H2O <=> ADP + Orthophosphate + CTP + L-Glutamate (R00573, EC 6.3.4.2). Catalysed by CTP synthase: pyrG.
4. CTP <=> CDP. ATP + CDP <=> ADP + CTP (R00570, EC 2.7.4.6). Catalysed by nucleoside-diphosphate kinase: ndk.

## Reaction sequence 2
1. L-Aspartate => Iminoaspartate. L-Aspartate + Oxygen <=> Iminoaspartate + Hydrogen peroxide (R00481, EC 1.4.3.16). Catalysed by L-aspartate oxidase: nadB (PKHYL_30750).
2. Iminoaspartate => Quinolinate. Quinolinate + 2 H2O + Orthophosphate <=> Iminoaspartate + Glycerone phosphate (R04292, EC 2.5.1.72). Catalysed by quinolinate synthase: PKHYL_30730.
3. Quinolinate => Nicotinate D-ribonucleotide. Nicotinate D-ribonucleotide + Diphosphate + CO2 <=> Quinolinate + 5-Phospho-alpha-D-ribose 1-diphosphate (R03348, EC 2.4.2.19). Catalysed by nicotinate-nucleotide pyrophosphorylase (carboxylating): nadC (PKHYL_30690).
4. Nicotinate D-ribonucleotide => Deamino-NAD+. ATP + Nicotinate D-ribonucleotide <=> Diphosphate + Deamino-NAD+ (R03005, EC 2.7.7.18). Catalysed by nicotinate-nucleotide adenylyltransferase: PKHYL_03520.
5. Deamino-NAD+ => NAD+. ATP + Deamino-NAD+ + L-Glutamine + H2O <=> AMP + Diphosphate + NAD+ + L-Glutamate (R00257, EC 6.3.5.1). Catalysed by NAD+ synthase (glutamine-hydrolysing): nadE2 (PKHYL_04760).

## Reaction sequence 3
1. Pimeloyl-[acyl-carrier protein] => 8-Amino-7-oxononanoate. Pimeloyl-[acyl-carrier protein] + L-Alanine <=> 8-Amino-7-oxononanoate + Acyl-carrier protein + CO2 (R10124, EC 2.3.1.47). Catalysed by 8-amino-7-oxononanoate synthase: bioF (PKHYL_40880).
2. New starting compound: Pimeloyl-CoA => 8-Amino-7-oxononanoate. Pimeloyl-CoA + L-Alanine <=> 8-Amino-7-oxononanoate + CoA + CO2 (R03210, EC 2.3.1.47). Catalysed by 8-amino-7-oxononanoate synthase: bioF.
3. 8-Amino-7-oxononanoate => 7,8-Diaminononanoate. S-Adenosyl-L-methionine + 8-Amino-7-oxononanoate <=> S-Adenosyl-4-methylthio-2-oxobutanoate + 7,8-Diaminononanoate (R03231, EC 2.6.1.62). Catalysed by adenosylmethionine---8-amino-7-oxononanoate aminotransferase: PKHYL_05950.
4. 7,8-Diaminononanoate => Dethiobiotin. ATP + 7,8-Diaminononanoate + CO2 <=> ADP + Orthophosphate + Dethiobiotin (R03182, EC 6.3.3.3). Catalysed by dethiobiotin synthetase: bioD (PKHYL_05970).
5. Dethiobiotin => Biotin. Dethiobiotin + Sulfur donor + 2 S-Adenosyl-L-methionine + 2 e- + 2 H+ <=> Biotin + 2 L-Methionine + 2 5'-Deoxyadenosine (R01078, EC 2.8.1.6). Catalysed by biotin synthase: bioB (PKHYL_35340).

## Reaction sequence 4
1. IMP => N6-(1,2-Dicarboxyethyl)-AMP. GTP + IMP + L-Aspartate <=> GDP + Orthophosphate + N6-(1,2-Dicarboxyethyl)-AMP (R01135, EC 6.3.4.4). Catalysed by adenylosuccinate synthase: purA (PKHYL_30120).
2. N6-(1,2-Dicarboxyethyl)-AMP => AMP. N6-(1,2-Dicarboxyethyl)-AMP <=> Fumarate + AMP (R01083, EC 4.3.2.2). Catalysed by adenylosuccinate lyase: purB (PKHYL_23220).
3. AMP => ADP. ATP + AMP <=> 2 ADP (R00127, EC 2.7.4.3). Catalysed by adenylate kinase: adk (PKHYL_11980).
4. ADP => ATP. ATP + NDP <=> ADP + Nucleoside triphosphate (R00331, EC 2.7.4.6). Catalysed by nucleoside-diphosphate kinase: ndk.

## Reaction sequence 5
1. Octanoyl-[acp] => [Lipoyl-carrier protein E2]-N6-octanoyl-L-lysine. Octanoyl-[acp] + Lipoyl-carrier protein E2 <=> [Lipoyl-carrier protein E2]-N6-octanoyl-L-lysine + Acyl-carrier protein (R12427, EC 2.3.1.181). Catalysed by lipoyl(octanoyl) transferase: PKHYL_24420.
2. [Lipoyl-carrier protein E2]-N6-octanoyl-L-lysine => Enzyme N6-(dihydrolipoyl)lysine. [Lipoyl-carrier protein E2]-N6-octanoyl-L-lysine + [Fe-S] cluster scaffold protein carrying a [4Fe-4S]2+ cluster + 2 S-Adenosyl-L-methionine + 2 Reduced [2Fe-2S] ferredoxin + 8 H+ <=> Enzyme N6-(dihydrolipoyl)lysine + [Fe-S] cluster scaffold protein + 2 Hydrogen sulfide + 4 Fe2+ + 2 L-Methionine + 2 5'-Deoxyadenosine + 2 Oxidized [2Fe-2S] ferredoxin (R12423, EC 2.8.1.8). Catalysed by lipoyl synthase: lipA (PKHYL_13040).
3. From the substrate of step 1: Octanoyl-[acp] => [Glycine cleavage system H]-N6-octanoyl-L-lysine. Octanoyl-[acp] + Glycine cleavage system H <=> [Glycine cleavage system H]-N6-octanoyl-L-lysine + Acyl-carrier protein (R12428, EC 2.3.1.181). Catalysed by lipoyl(octanoyl) transferase: PKHYL_24420.
4. [Glycine cleavage system H]-N6-octanoyl-L-lysine => Dihydrolipoylprotein. [Glycine cleavage system H]-N6-octanoyl-L-lysine + [Fe-S] cluster scaffold protein carrying a [4Fe-4S]2+ cluster + 2 S-Adenosyl-L-methionine + 2 Reduced [2Fe-2S] ferredoxin + 8 H+ <=> Dihydrolipoylprotein + [Fe-S] cluster scaffold protein + 2 Hydrogen sulfide + 4 Fe2+ + 2 L-Methionine + 2 5'-Deoxyadenosine + 2 Oxidized [2Fe-2S] ferredoxin (R12424, EC 2.8.1.8). Catalysed by lipoyl synthase: lipA.

## Reaction sequence 6
1. L-Glutamate => gamma-L-Glutamyl-L-cysteine. ATP + L-Glutamate + L-Cysteine <=> ADP + Orthophosphate + gamma-L-Glutamyl-L-cysteine (R00894, EC 6.3.2.2). Catalysed by glutamate---cysteine ligase: PKHYL_00700.
2. gamma-L-Glutamyl-L-cysteine => Glutathione. ATP + gamma-L-Glutamyl-L-cysteine + Glycine <=> ADP + Orthophosphate + Glutathione (R00497, EC 6.3.2.3). Catalysed by glutathione synthase: gshB (PKHYL_33540).

## Reaction sequence 7 (genes listed for only part of it)
1. L-Glutamate => L-Glutamyl-tRNA(Glu). tRNA(Glu) + L-Glutamate + ATP <=> L-Glutamyl-tRNA(Glu) + Diphosphate + AMP (R05578, EC 6.1.1.17). Catalysed by glutamyl-tRNA synthetase: PKHYL_39260, PKHYL_39270.
2. L-Glutamyl-tRNA(Glu) => (S)-4-Amino-5-oxopentanoate. L-Glutamyl-tRNA(Glu) + NADPH + H+ <=> (S)-4-Amino-5-oxopentanoate + tRNA(Glu) + NADP+ (R04109, EC 1.2.1.70). Catalysed by glutamyl-tRNA reductase: hemA (PKHYL_02910).
3. (S)-4-Amino-5-oxopentanoate => 5-Aminolevulinate. 5-Aminolevulinate <=> (S)-4-Amino-5-oxopentanoate (R02272, EC 5.4.3.8). Catalysed by glutamate-1-semialdehyde 2,1-aminomutase: hemL (PKHYL_02670).
4. 5-Aminolevulinate => Porphobilinogen. 2 5-Aminolevulinate <=> Porphobilinogen + 2 H2O (R00036, EC 4.2.1.24). Catalysed by porphobilinogen synthase: PKHYL_11630.
5. Porphobilinogen => Hydroxymethylbilane. 4 Porphobilinogen + H2O <=> Hydroxymethylbilane + 4 Ammonia (R00084, EC 2.5.1.61). Catalysed by hydroxymethylbilane synthase: hemC (PKHYL_01570).
6. Hydroxymethylbilane => Uroporphyrinogen III. Reaction R03165. No gene is listed for this step.
7. Uroporphyrinogen III => Coproporphyrinogen III. Uroporphyrinogen III <=> Coproporphyrinogen III + 4 CO2 (R03197, EC 4.1.1.37). Catalysed by uroporphyrinogen decarboxylase: PKHYL_28100.
8. Coproporphyrinogen III => Protoporphyrinogen IX. Coproporphyrinogen III + Oxygen <=> Protoporphyrinogen IX + 2 CO2 + 2 H2O (R03220, EC 1.3.3.3). Catalysed by coproporphyrinogen III oxidase: hemF (PKHYL_03910). Alternatively: Coproporphyrinogen III + 2 S-Adenosyl-L-methionine <=> Protoporphyrinogen IX + 2 CO2 + 2 L-Methionine + 2 5'-Deoxyadenosine (R06895, EC 1.3.98.3). Catalysed by oxygen-independent coproporphyrinogen III oxidase: hemN (PKHYL_40820).
9. Protoporphyrinogen IX => Protoporphyrin. Protoporphyrinogen IX + 3 Acceptor <=> Protoporphyrin + 3 Reduced acceptor (R12605, EC 1.3.99.-). Catalysed by protoporphyrinogen IX oxidase: PKHYL_35350.
10. Protoporphyrin => Heme. Protoporphyrin + Fe2+ <=> Heme + 2 H+ (R00310, EC 4.98.1.1). Catalysed by protoporphyrin/coproporphyrin ferrochelatase: PKHYL_06670.

## Reaction sequence 8 (genes listed for only part of it)
1. GTP => 2,5-Diamino-6-(5-phospho-D-ribosylamino)pyrimidin-4(3H)-one. GTP + 4 H2O <=> Formate + 2,5-Diamino-6-(5-phospho-D-ribosylamino)pyrimidin-4(3H)-one + 2 Orthophosphate (R00425, EC 3.5.4.25). Catalysed by GTP cyclohydrolase II: ribA (PKHYL_03920); 3,4-dihydroxy 2-butanone 4-phosphate synthase / GTP cyclohydrolase II: ribB (PKHYL_01610).
2. 2,5-Diamino-6-(5-phospho-D-ribosylamino)pyrimidin-4(3H)-one => 5-Amino-6-(5'-phosphoribosylamino)uracil. 2,5-Diamino-6-(5-phospho-D-ribosylamino)pyrimidin-4(3H)-one + H2O <=> 5-Amino-6-(5'-phosphoribosylamino)uracil + Ammonia (R03459, EC 3.5.4.26). Catalysed by diaminohydroxyphosphoribosylaminopyrimidine deaminase / 5-amino-6-(5-phosphoribosylamino)uracil reductase: ribD (PKHYL_41200).
3. 5-Amino-6-(5'-phosphoribosylamino)uracil => 5-Amino-6-(5'-phospho-D-ribitylamino)uracil. 5-Amino-6-(5'-phospho-D-ribitylamino)uracil + NADP+ <=> 5-Amino-6-(5'-phosphoribosylamino)uracil + NADPH + H+ (R03458, EC 1.1.1.193). Catalysed by diaminohydroxyphosphoribosylaminopyrimidine deaminase / 5-amino-6-(5-phosphoribosylamino)uracil reductase: ribD.
4. 5-Amino-6-(5'-phospho-D-ribitylamino)uracil => 5-Amino-6-(1-D-ribitylamino)uracil. Reaction R07280. No gene is listed for this step.
5. New starting compound: D-Ribulose 5-phosphate => L-3,4-Dihydroxybutan-2-one 4-phosphate. D-Ribulose 5-phosphate <=> L-3,4-Dihydroxybutan-2-one 4-phosphate + Formate (R07281, EC 4.1.99.12). Catalysed by 3,4-dihydroxy 2-butanone 4-phosphate synthase / GTP cyclohydrolase II: ribB.
6. 5-Amino-6-(1-D-ribitylamino)uracil + L-3,4-Dihydroxybutan-2-one 4-phosphate => 6,7-Dimethyl-8-(D-ribityl)lumazine. 5-Amino-6-(1-D-ribitylamino)uracil + L-3,4-Dihydroxybutan-2-one 4-phosphate <=> 6,7-Dimethyl-8-(D-ribityl)lumazine + 2 H2O + Orthophosphate (R04457, EC 2.5.1.78). Catalysed by 6,7-dimethyl-8-ribityllumazine synthase: ribH (PKHYL_39500).
7. 6,7-Dimethyl-8-(D-ribityl)lumazine => Riboflavin. 2 6,7-Dimethyl-8-(D-ribityl)lumazine <=> Riboflavin + 5-Amino-6-(1-D-ribitylamino)uracil (R00066, EC 2.5.1.9). Catalysed by riboflavin synthase: PKHYL_41180.
8. Riboflavin => FMN. ATP + Riboflavin <=> ADP + FMN (R00549, EC 2.7.1.26). Catalysed by riboflavin kinase / FMN adenylyltransferase: ribF (PKHYL_33670).
9. FMN => FAD. ATP + FMN <=> Diphosphate + FAD (R00161, EC 2.7.7.2). Catalysed by riboflavin kinase / FMN adenylyltransferase: ribF.

## Reaction sequence 9 (genes listed for only part of it)
1. Chorismate <=> 4-Hydroxybenzoate. 4-Hydroxybenzoate + Pyruvate <=> Chorismate (R01302, EC 4.1.3.40). Catalysed by chorismate lyase: PKHYL_05130.
2. 4-Hydroxybenzoate + all-trans-Polyprenyl diphosphate => 4-Hydroxy-3-polyprenylbenzoate. all-trans-Polyprenyl diphosphate + 4-Hydroxybenzoate <=> 4-Hydroxy-3-polyprenylbenzoate + Diphosphate (R05000, EC 2.5.1.39). Catalysed by 4-hydroxybenzoate polyprenyltransferase: ubiA (PKHYL_32770).
3. 4-Hydroxy-3-polyprenylbenzoate => 2-Polyprenylphenol. Reaction R04985. No gene is listed for this step.
4. 2-Polyprenylphenol => 2-Polyprenyl-6-hydroxyphenol. 2-Polyprenylphenol + NADPH + H+ + Oxygen <=> 2-Polyprenyl-6-hydroxyphenol + NADP+ + H2O (R08768, EC 1.14.13.240). Catalysed by 2-polyprenylphenol 6-hydroxylase: ubiF (PKHYL_30810).
5. 2-Polyprenyl-6-hydroxyphenol => 2-Polyprenyl-6-methoxyphenol. 2-Polyprenyl-6-hydroxyphenol + S-Adenosyl-L-methionine <=> 2-Polyprenyl-6-methoxyphenol + S-Adenosyl-L-homocysteine (R08769, EC 2.1.1.222). Catalysed by 2-polyprenyl-6-hydroxyphenyl methylase / 3-demethylubiquinone-9 3-methyltransferase: ubiG (PKHYL_01980).
6. 2-Polyprenyl-6-methoxyphenol => 2-Methoxy-6-all-trans-polyprenyl-1,4-benzoquinol. 2-Polyprenyl-6-methoxyphenol + Oxygen <=> 2-Methoxy-6-all-trans-polyprenyl-1,4-benzoquinol + H2O (R12658, EC 1.14.13.-). Catalysed by 2-octaprenyl-6-methoxyphenol hydroxylase: ubiH (PKHYL_30820).
7. 2-Methoxy-6-all-trans-polyprenyl-1,4-benzoquinol => 5-Methoxy-2-methyl-3-(all-trans-polyprenyl)benzene-1,4-diol. S-Adenosyl-L-methionine + 2-Methoxy-6-all-trans-polyprenyl-1,4-benzoquinol <=> S-Adenosyl-L-homocysteine + 5-Methoxy-2-methyl-3-(all-trans-polyprenyl)benzene-1,4-diol (R09737, EC 2.1.1.201). Catalysed by demethylmenaquinone methyltransferase / 2-methoxy-6-polyprenyl-1,4-benzoquinol methylase: PKHYL_12410.
8. 5-Methoxy-2-methyl-3-(all-trans-polyprenyl)benzene-1,4-diol => 3-Demethylubiquinol. 5-Methoxy-2-methyl-3-(all-trans-polyprenyl)benzene-1,4-diol + Reduced acceptor + Oxygen <=> 3-Demethylubiquinol + Acceptor + H2O (R12067, EC 1.14.99.60). Catalysed by 3-demethoxyubiquinol 3-hydroxylase: PKHYL_28290.
9. 3-Demethylubiquinol => Ubiquinol. S-Adenosyl-L-methionine + 3-Demethylubiquinol <=> S-Adenosyl-L-homocysteine + Ubiquinol (R12657, EC 2.1.1.64). Catalysed by 2-polyprenyl-6-hydroxyphenyl methylase / 3-demethylubiquinone-9 3-methyltransferase: ubiG.

## Reaction sequence 10 (genes listed for only part of it)
1. Malonyl-[acyl-carrier protein] => Malonyl-[acp] methyl ester. Reaction R09543. No gene is listed for this step.
2. Malonyl-[acp] methyl ester => 3-Ketoglutaryl-[acp] methyl ester. Malonyl-[acp] methyl ester + Malonyl-[acyl-carrier protein] <=> 3-Ketoglutaryl-[acp] methyl ester + CO2 + Acyl-carrier protein (R10115, EC 2.3.1.179, 2.3.1.41). Catalysed by 3-oxoacyl-[acyl-carrier-protein] synthase I: fabB (PKHYL_36000); 3-oxoacyl-[acyl-carrier-protein] synthase II: PKHYL_37210.
3. 3-Ketoglutaryl-[acp] methyl ester => 3-Hydroxyglutaryl-[acp] methyl ester. 3-Ketoglutaryl-[acp] methyl ester + NADPH + H+ <=> 3-Hydroxyglutaryl-[acp] methyl ester + NADP+ (R10116, EC 1.1.1.100). Catalysed by 3-oxoacyl-[acyl-carrier protein] reductase: PKHYL_24800, fabG_1 (PKHYL_31990), fabG_2 (PKHYL_35550).
4. 3-Hydroxyglutaryl-[acp] methyl ester => Enoylglutaryl-[acp] methyl ester. 3-Hydroxyglutaryl-[acp] methyl ester <=> Enoylglutaryl-[acp] methyl ester + H2O (R10117, EC 4.2.1.59). Catalysed by 3-hydroxyacyl-[acyl-carrier-protein] dehydratase: fabZ (PKHYL_28560).
5. Enoylglutaryl-[acp] methyl ester => Glutaryl-[acp] methyl ester. Enoylglutaryl-[acp] methyl ester + NADPH + H+ <=> Glutaryl-[acp] methyl ester + NADP+ (R10118, EC 1.3.1.10). Catalysed by enoyl-[acyl-carrier protein] reductase I: fabI (PKHYL_18930).
6. Glutaryl-[acp] methyl ester => 3-Ketopimeloyl-[acp] methyl ester. Glutaryl-[acp] methyl ester + Malonyl-[acyl-carrier protein] <=> 3-Ketopimeloyl-[acp] methyl ester + CO2 + Acyl-carrier protein (R10119, EC 2.3.1.179, 2.3.1.41). Catalysed by 3-oxoacyl-[acyl-carrier-protein] synthase I: fabB; 3-oxoacyl-[acyl-carrier-protein] synthase II: PKHYL_37210.
7. 3-Ketopimeloyl-[acp] methyl ester => 3-Hydroxypimeloyl-[acp] methyl ester. 3-Ketopimeloyl-[acp] methyl ester + NADPH + H+ <=> 3-Hydroxypimeloyl-[acp] methyl ester + NADP+ (R10120, EC 1.1.1.100). Catalysed by 3-oxoacyl-[acyl-carrier protein] reductase: PKHYL_24800, fabG_1, fabG_2.
8. 3-Hydroxypimeloyl-[acp] methyl ester => Enoylpimeloyl-[acp] methyl ester. 3-Hydroxypimeloyl-[acp] methyl ester <=> Enoylpimeloyl-[acp] methyl ester + H2O (R10121, EC 4.2.1.59). Catalysed by 3-hydroxyacyl-[acyl-carrier-protein] dehydratase: fabZ.
9. Enoylpimeloyl-[acp] methyl ester => Pimeloyl-[acyl-carrier protein] methyl ester. Enoylpimeloyl-[acp] methyl ester + NADPH + H+ <=> Pimeloyl-[acyl-carrier protein] methyl ester + NADP+ (R10122, EC 1.3.1.10). Catalysed by enoyl-[acyl-carrier protein] reductase I: fabI.
10. Pimeloyl-[acyl-carrier protein] methyl ester => Pimeloyl-[acyl-carrier protein]. Reaction R09725. No gene is listed for this step.

## Reaction sequence 11 (genes listed for only part of it)
1. GTP => 2,5-Diamino-6-(5-phospho-D-ribosylamino)pyrimidin-4(3H)-one. Reaction R00425 (ribA, ribB), as in step 1 of reaction sequence 8.
2. 2,5-Diamino-6-(5-phospho-D-ribosylamino)pyrimidin-4(3H)-one => Dihydroneopterin phosphate. Reaction R11072. No gene is listed for this step.
3. Dihydroneopterin phosphate => 7,8-Dihydroneopterin. Reaction R04621. No gene is listed for this step.
4. 7,8-Dihydroneopterin => 6-(Hydroxymethyl)-7,8-dihydropterin. 7,8-Dihydroneopterin <=> Glycolaldehyde + 6-(Hydroxymethyl)-7,8-dihydropterin (R03504, EC 4.1.2.25). Catalysed by 7,8-dihydroneopterin aldolase/epimerase/oxygenase: folB (PKHYL_22070).
5. 6-(Hydroxymethyl)-7,8-dihydropterin => 6-Hydroxymethyl-7,8-dihydropterin diphosphate. ATP + 6-(Hydroxymethyl)-7,8-dihydropterin <=> AMP + 6-Hydroxymethyl-7,8-dihydropterin diphosphate (R03503, EC 2.7.6.3). Catalysed by 2-amino-4-hydroxy-6-hydroxymethyldihydropteridine diphosphokinase: PKHYL_01920.
6. From the product of step 4: 6-(Hydroxymethyl)-7,8-dihydropterin => Dihydropteroate. 6-(Hydroxymethyl)-7,8-dihydropterin + 4-Aminobenzoate <=> Dihydropteroate + H2O (R03066, EC 2.5.1.15). Catalysed by dihydropteroate synthase: PKHYL_33330.
7. From the product of step 5: 6-Hydroxymethyl-7,8-dihydropterin diphosphate => Dihydropteroate. 6-Hydroxymethyl-7,8-dihydropterin diphosphate + 4-Aminobenzoate <=> Diphosphate + Dihydropteroate (R03067, EC 2.5.1.15). Catalysed by dihydropteroate synthase: PKHYL_33330.
8. Dihydropteroate => Dihydrofolate. ATP + Dihydropteroate + L-Glutamate <=> ADP + Orthophosphate + Dihydrofolate (R02237, EC 6.3.2.12, 6.3.2.17). Catalysed by dihydrofolate synthase / folylpolyglutamate synthase: folC (PKHYL_07550).
9. Dihydrofolate <=> Tetrahydrofolate. Tetrahydrofolate + NAD+ <=> Dihydrofolate + NADH + H+ (R00936, EC 1.5.1.3). Catalysed by dihydrofolate reductase: PKHYL_38630. Alternatively: Tetrahydrofolate + NADP+ <=> Dihydrofolate + NADPH + H+ (R00939, EC 1.5.1.3). Catalysed by dihydrofolate reductase: PKHYL_38630.

## Reaction sequence 12
1. L-Glutamine => Carbamoyl phosphate. 2 ATP + L-Glutamine + HCO3- + H2O <=> 2 ADP + Orthophosphate + L-Glutamate + Carbamoyl phosphate (R00575, EC 6.3.5.5). Catalysed by carbamoyl-phosphate synthase small subunit: carA (PKHYL_14520).
2. Carbamoyl phosphate => N-Carbamoyl-L-aspartate. Carbamoyl phosphate + L-Aspartate <=> Orthophosphate + N-Carbamoyl-L-aspartate (R01397, EC 2.1.3.2). Catalysed by aspartate carbamoyltransferase catalytic subunit: PKHYL_31750.
3. N-Carbamoyl-L-aspartate => (S)-Dihydroorotate. (S)-Dihydroorotate + H2O <=> N-Carbamoyl-L-aspartate (R01993, EC 3.5.2.3). Catalysed by dihydroorotase: pyrX (PKHYL_31730).
4. (S)-Dihydroorotate => Orotate. (S)-Dihydroorotate + Quinone <=> Orotate + Hydroquinone (R01868, EC 1.3.5.2). Catalysed by dihydroorotate dehydrogenase: pyrD (PKHYL_24160).
5. Orotate + 5-Phospho-alpha-D-ribose 1-diphosphate => Orotidine 5'-phosphate. Orotidine 5'-phosphate + Diphosphate <=> Orotate + 5-Phospho-alpha-D-ribose 1-diphosphate (R01870, EC 2.4.2.10). Catalysed by orotate phosphoribosyltransferase: PKHYL_33550, PKHYL_33560.
6. Orotidine 5'-phosphate => UMP. Orotidine 5'-phosphate <=> UMP + CO2 (R00965, EC 4.1.1.23). Catalysed by orotidine-5'-phosphate decarboxylase: pyrF (PKHYL_27940).

## Reaction sequence 13 (genes listed for only part of it)
1. D-Erythrose 4-phosphate <=> 4-Phospho-D-erythronate. Reaction R01825. No gene is listed for this step.
2. 4-Phospho-D-erythronate <=> 2-Oxo-3-hydroxy-4-phosphobutanoate. 4-Phospho-D-erythronate + NAD+ <=> 2-Oxo-3-hydroxy-4-phosphobutanoate + NADH + H+ (R04210, EC 1.1.1.290). Catalysed by erythronate-4-phosphate dehydrogenase: pdxB (PKHYL_04780).
3. 2-Oxo-3-hydroxy-4-phosphobutanoate <=> O-Phospho-4-hydroxy-L-threonine. O-Phospho-4-hydroxy-L-threonine + 2-Oxoglutarate <=> 2-Oxo-3-hydroxy-4-phosphobutanoate + L-Glutamate (R05085, EC 2.6.1.52). Catalysed by phosphoserine aminotransferase: serC (PKHYL_18780).
4. O-Phospho-4-hydroxy-L-threonine => 2-Amino-3-oxo-4-phosphonooxybutyrate. O-Phospho-4-hydroxy-L-threonine + NAD+ <=> 2-Amino-3-oxo-4-phosphonooxybutyrate + NADH + H+ (R05681, EC 1.1.1.262). Catalysed by 4-hydroxythreonine-4-phosphate dehydrogenase: PKHYL_18150.
5. 2-Amino-3-oxo-4-phosphonooxybutyrate => 3-Amino-2-oxopropyl phosphate. 2-Amino-3-oxo-4-phosphonooxybutyrate <=> 3-Amino-2-oxopropyl phosphate + CO2 (R07406, EC 1.1.1.262). Catalysed by 4-hydroxythreonine-4-phosphate dehydrogenase: PKHYL_18150.
6. 3-Amino-2-oxopropyl phosphate => Pyridoxine phosphate. 3-Amino-2-oxopropyl phosphate + 1-Deoxy-D-xylulose 5-phosphate <=> Pyridoxine phosphate + Orthophosphate + 2 H2O (R05838, EC 2.6.99.2). Catalysed by pyridoxine 5-phosphate synthase: pdxJ (PKHYL_03440).
7. Pyridoxine phosphate => Pyridoxal phosphate. Pyridoxine phosphate + Oxygen <=> Hydrogen peroxide + Pyridoxal phosphate (R00278, EC 1.4.3.5). Catalysed by pyridoxamine 5'-phosphate oxidase: pdxH (PKHYL_16960).

## Reaction sequence 14 (genes listed for only part of it)
1. Sulfur-carrier protein => Adenylyl-[sulfur-carrier protein]. Reaction R07459. No gene is listed for this step.
2. Adenylyl-[sulfur-carrier protein] => Thiocarboxy-[sulfur-carrier protein]. Reaction R07461. No gene is listed for this step.
3. New starting compound: L-Tyrosine => Iminoglycine. Reaction R10246. No gene is listed for this step.
4. 1-Deoxy-D-xylulose 5-phosphate + Iminoglycine + Thiocarboxy-[sulfur-carrier protein] => 2-[(2R,5Z)-2-Carboxy-4-methylthiazol-5(2H)-ylidene]ethyl phosphate. 1-Deoxy-D-xylulose 5-phosphate + Iminoglycine + Thiocarboxy-[sulfur-carrier protein] <=> 2-[(2R,5Z)-2-Carboxy-4-methylthiazol-5(2H)-ylidene]ethyl phosphate + Sulfur-carrier protein + 2 H2O (R10247, EC 2.8.1.10). Catalysed by thiazole synthase: thiG (PKHYL_03980).
5. 2-[(2R,5Z)-2-Carboxy-4-methylthiazol-5(2H)-ylidene]ethyl phosphate => 2-(2-Carboxy-4-methylthiazol-5-yl)ethyl phosphate. Reaction R09977. No gene is listed for this step.
6. New starting compound: Aminoimidazole ribotide => 4-Amino-2-methyl-5-(phosphooxymethyl)pyrimidine. Aminoimidazole ribotide + S-Adenosyl-L-methionine <=> 4-Amino-2-methyl-5-(phosphooxymethyl)pyrimidine + 5'-Deoxyadenosine + L-Methionine + Formate + CO (R03472, EC 4.1.99.17). Catalysed by phosphomethylpyrimidine synthase: thiC (PKHYL_01430).
7. 4-Amino-2-methyl-5-(phosphooxymethyl)pyrimidine => 4-Amino-5-hydroxymethyl-2-methylpyrimidine diphosphate. ATP + 4-Amino-2-methyl-5-(phosphooxymethyl)pyrimidine <=> ADP + 4-Amino-5-hydroxymethyl-2-methylpyrimidine diphosphate (R04509, EC 2.7.4.7). Catalysed by hydroxymethylpyrimidine/phosphomethylpyrimidine kinase: thiED (PKHYL_02750).
8. 4-Amino-5-hydroxymethyl-2-methylpyrimidine diphosphate + 2-(2-Carboxy-4-methylthiazol-5-yl)ethyl phosphate => Thiamin monophosphate. 4-Amino-5-hydroxymethyl-2-methylpyrimidine diphosphate + 2-(2-Carboxy-4-methylthiazol-5-yl)ethyl phosphate <=> Thiamin monophosphate + Diphosphate + CO2 (R10712, EC 2.5.1.3). Catalysed by thiamine-phosphate pyrophosphorylase: thiE (PKHYL_12270).
9. Thiamin monophosphate => Thiamin diphosphate. ATP + Thiamin monophosphate <=> ADP + Thiamin diphosphate (R00617, EC 2.7.4.16). Catalysed by thiamine-monophosphate kinase: thiL (PKHYL_39520).

## Reaction sequence 15 (genes listed for only part of it)
1. L-Valine <=> 3-Methyl-2-oxobutanoic acid. L-Valine + 2-Oxoglutarate <=> 3-Methyl-2-oxobutanoic acid + L-Glutamate (R01214, EC 2.6.1.42). Catalysed by branched-chain amino acid aminotransferase: PKHYL_22750.
2. 3-Methyl-2-oxobutanoic acid => 2-Dehydropantoate. 5,10-Methylenetetrahydrofolate + 3-Methyl-2-oxobutanoic acid + H2O <=> Tetrahydrofolate + 2-Dehydropantoate (R01226, EC 2.1.2.11). Catalysed by 3-methyl-2-oxobutanoate hydroxymethyltransferase: panB (PKHYL_01930).
3. 2-Dehydropantoate => (R)-Pantoate. Reaction R02472. No gene is listed for this step.
4. New starting compound: L-Aspartate => beta-Alanine. L-Aspartate <=> beta-Alanine + CO2 (R00489, EC 4.1.1.11). Catalysed by aspartate 1-decarboxylase: panD (PKHYL_02790).
5. (R)-Pantoate + beta-Alanine => Pantothenate. ATP + (R)-Pantoate + beta-Alanine <=> AMP + Diphosphate + Pantothenate (R02473, EC 6.3.2.1). Catalysed by pantoate--beta-alanine ligase: panC (PKHYL_01940).

## Reaction sequence 16 (genes listed for only part of it)
1. GTP => (8S)-3',8-Cyclo-7,8-dihydroguanosine 5'-triphosphate. GTP + S-Adenosyl-L-methionine + Reduced acceptor <=> (8S)-3',8-Cyclo-7,8-dihydroguanosine 5'-triphosphate + 5'-Deoxyadenosine + L-Methionine + Acceptor (R09394, EC 4.1.99.22). Catalysed by GTP 3',8-cyclase: moaA (PKHYL_29830).
2. (8S)-3',8-Cyclo-7,8-dihydroguanosine 5'-triphosphate => Precursor Z. (8S)-3',8-Cyclo-7,8-dihydroguanosine 5'-triphosphate + H2O <=> Precursor Z + Diphosphate (R11372, EC 4.6.1.17). Catalysed by cyclic pyranopterin monophosphate synthase: PKHYL_29780.
3. Precursor Z => Molybdopterin. Precursor Z + 2 Thiocarboxy-[sulfur-carrier protein] <=> Molybdopterin + 2 Sulfur-carrier protein (R09395, EC 2.8.1.12). Catalysed by molybdopterin synthase catalytic subunit: PKHYL_29760.
4. Molybdopterin => Adenylated molybdopterin. ATP + Molybdopterin <=> Diphosphate + Adenylated molybdopterin (R09726, EC 2.7.7.75). Catalysed by molybdopterin adenylyltransferase: moaB1 (PKHYL_29810).
5. Adenylated molybdopterin => Molybdoenzyme molybdenum cofactor. Reaction R09735. No gene is listed for this step.

## Reaction sequence 17 (genes listed for only part of it)
1. Tetrahydrofolate => 5,10-Methylenetetrahydrofolate. 5,10-Methylenetetrahydrofolate + Glycine + H2O <=> Tetrahydrofolate + L-Serine (R00945, EC 2.1.2.1). Catalysed by glycine hydroxymethyltransferase: PKHYL_05150.
2. 5,10-Methylenetetrahydrofolate <=> 5,10-Methenyltetrahydrofolate. 5,10-Methylenetetrahydrofolate + NADP+ <=> 5,10-Methenyltetrahydrofolate + NADPH (R01220, EC 1.5.1.5). Catalysed by methylenetetrahydrofolate dehydrogenase (NADP+) / methenyltetrahydrofolate cyclohydrolase: PKHYL_30190.
3. 5,10-Methenyltetrahydrofolate <=> 10-Formyltetrahydrofolate. 5,10-Methenyltetrahydrofolate + H2O <=> 10-Formyltetrahydrofolate + H+ (R01655, EC 3.5.4.9). Catalysed by methylenetetrahydrofolate dehydrogenase (NADP+) / methenyltetrahydrofolate cyclohydrolase: PKHYL_30190.
4. 10-Formyltetrahydrofolate => Tetrahydrofolate. Reaction R00943. No gene is listed for this step.

## Further reactions
- Demethylmenaquinol => Menaquinol. Demethylmenaquinol + S-Adenosyl-L-methionine <=> Menaquinol + S-Adenosyl-L-homocysteine (R09736, EC 2.1.1.163). Catalysed by demethylmenaquinone methyltransferase / 2-methoxy-6-polyprenyl-1,4-benzoquinol methylase: PKHYL_12410.
- Cob(II)yrinate a,c diamide => Adenosyl cobyrinate a,c diamide. 2 ATP + 2 Cob(II)yrinate a,c diamide + [Reduced NADPH---hemoprotein reductase] <=> 2 Triphosphate + 2 Adenosyl cobyrinate a,c diamide + [Oxidized NADPH---hemoprotein reductase] (R12184, EC 2.5.1.17). Catalysed by cob(I)alamin adenosyltransferase: PKHYL_16860.
- Coproporphyrin III => Fe-coproporphyrin III. Fe-coproporphyrin III + 2 H+ <=> Coproporphyrin III + Fe2+ (R11329, EC 4.99.1.9). Catalysed by protoporphyrin/coproporphyrin ferrochelatase: PKHYL_06670.
- D-Glucose 1-phosphate => UDP-glucose. UTP + D-Glucose 1-phosphate <=> Diphosphate + UDP-glucose (R00289, EC 2.7.7.9). Catalysed by UTP--glucose-1-phosphate uridylyltransferase: galU (PKHYL_01840).
- UDP-glucose => UDP-glucuronate. UDP-glucose + H2O + 2 NAD+ <=> UDP-glucuronate + 2 NADH + 2 H+ (R00286, EC 1.1.1.22). Catalysed by UDPglucose 6-dehydrogenase: PKHYL_01860, PKHYL_22580.
- D-4'-Phosphopantothenate => (R)-4'-Phosphopantothenoyl-L-cysteine. CTP + D-4'-Phosphopantothenate + L-Cysteine <=> CMP + Diphosphate + (R)-4'-Phosphopantothenoyl-L-cysteine (R04231, EC 6.3.2.5). Catalysed by phosphopantothenoylcysteine decarboxylase / phosphopantothenate---cysteine ligase: dfp (PKHYL_34870).
- (R)-4'-Phosphopantothenoyl-L-cysteine => Pantetheine 4'-phosphate. (R)-4'-Phosphopantothenoyl-L-cysteine <=> Pantetheine 4'-phosphate + CO2 (R03269, EC 4.1.1.36). Catalysed by phosphopantothenoylcysteine decarboxylase / phosphopantothenate---cysteine ligase: dfp.
- Pantetheine 4'-phosphate => Dephospho-CoA. ATP + Pantetheine 4'-phosphate <=> Diphosphate + Dephospho-CoA (R03035, EC 2.7.7.3). Catalysed by pantetheine-phosphate adenylyltransferase: coaD (PKHYL_05930).
- Pantothenate => D-4'-Phosphopantothenate. ATP + Pantothenate <=> ADP + D-4'-Phosphopantothenate (R03018, EC 2.7.1.33). Catalysed by type III pantothenate kinase: PKHYL_05610.
- 3-Aminopropanal => beta-Alanine. 3-Aminopropanal + NAD+ + H2O <=> beta-Alanine + NADH + H+ (R00904, EC 1.2.1.3). Catalysed by aldehyde dehydrogenase (NAD+): PKHYL_17100.
- 8-Amino-7-(carboxyamino)nonanoate => Dethiobiotin. 8-Amino-7-(carboxyamino)nonanoate + ATP <=> Dethiobiotin + ADP + Orthophosphate (R12934, EC 6.3.3.3). Catalysed by dethiobiotin synthetase: bioD.
- 4-Amino-4-deoxychorismate => 4-Aminobenzoate. 4-Amino-4-deoxychorismate <=> 4-Aminobenzoate + Pyruvate (R05553, EC 4.1.3.38). Catalysed by 4-amino-4-deoxychorismate lyase: pabC (PKHYL_02300).
- Phylloquinone => Phylloquinol. Phylloquinone + NADH + H+ <=> Phylloquinol + NAD+ (R03816, EC 1.6.5.2). Catalysed by NAD(P)H dehydrogenase (quinone): wrbA (PKHYL_23560), PKHYL_31590.
- GTP => 7,8-Dihydroneopterin 3'-triphosphate. GTP + H2O <=> 7,8-Dihydroneopterin 3'-triphosphate + Formate (R00424, EC 3.5.4.16). Catalysed by GTP cyclohydrolase IA: folE (PKHYL_18910).
- 7,8-Dihydroneopterin 3'-triphosphate => 6-Pyruvoyltetrahydropterin. 7,8-Dihydroneopterin 3'-triphosphate <=> 6-Pyruvoyltetrahydropterin + Triphosphate (R04286, EC 4.2.3.12). Catalysed by 6-pyruvoyltetrahydropterin/6-carboxytetrahydropterin synthase: PKHYL_17590.
- 4-Methyl-5-(2-phosphooxyethyl)thiazole + 4-Amino-5-hydroxymethyl-2-methylpyrimidine diphosphate => Thiamin monophosphate. 4-Amino-5-hydroxymethyl-2-methylpyrimidine diphosphate + 4-Methyl-5-(2-phosphooxyethyl)thiazole <=> Diphosphate + Thiamin monophosphate (R03223, EC 2.5.1.3). Catalysed by thiamine-phosphate pyrophosphorylase: thiE.
- Menaquinone => Menaquinol. Menaquinone + H+ + NADH <=> Menaquinol + NAD+ (R02964, EC 1.6.5.2). Catalysed by NAD(P)H dehydrogenase (quinone): wrbA, PKHYL_31590.
- NAD+ => NADP+. ATP + NAD+ <=> ADP + NADP+ (R00104, EC 2.7.1.23). Catalysed by NAD+ kinase: nadK (PKHYL_27470).
- Dihydrofolate <=> Folate. Dihydrofolate + NAD+ <=> Folate + NADH + H+ (R02235, EC 1.5.1.3). Catalysed by dihydrofolate reductase: PKHYL_38630.
- Folate => Tetrahydrofolate. Tetrahydrofolate + 2 NAD+ <=> Folate + 2 NADH + 2 H+ (R00937, EC 1.5.1.3). Catalysed by dihydrofolate reductase: PKHYL_38630.
- Tetrahydrofolate <=> THF-L-glutamate. ATP + Tetrahydrofolate + L-Glutamate <=> ADP + Orthophosphate + THF-L-glutamate (R00942, EC 6.3.2.17). Catalysed by dihydrofolate synthase / folylpolyglutamate synthase: folC.
- Folate => Tetrahydrofolate. Tetrahydrofolate + 2 NADP+ <=> Folate + 2 NADPH + 2 H+ (R00940, EC 1.5.1.3). Catalysed by dihydrofolate reductase: PKHYL_38630.
- Dihydrofolate <=> Folate. Dihydrofolate + NADP+ <=> Folate + NADPH + H+ (R02236, EC 1.5.1.3). Catalysed by dihydrofolate reductase: PKHYL_38630.
- UDP-glucuronate <=> UDP-D-galacturonate (R01385, EC 5.1.3.6). Catalysed by UDP-glucuronate 4-epimerase: uge (PKHYL_22600).
- 4-Amino-5-hydroxymethyl-2-methylpyrimidine => 4-Amino-2-methyl-5-(phosphooxymethyl)pyrimidine. ATP + 4-Amino-5-hydroxymethyl-2-methylpyrimidine <=> ADP + 4-Amino-2-methyl-5-(phosphooxymethyl)pyrimidine (R03471, EC 2.7.1.49). Catalysed by hydroxymethylpyrimidine/phosphomethylpyrimidine kinase: thiED.
- Enzyme N6-(dihydrolipoyl)lysine <=> Enzyme N6-(lipoyl)lysine. Enzyme N6-(dihydrolipoyl)lysine + NAD+ <=> Enzyme N6-(lipoyl)lysine + NADH + H+ (R07618, EC 1.8.1.4). Catalysed by dihydrolipoyl dehydrogenase: PKHYL_01800.
- L-Methionine => S-Adenosyl-L-methionine. Orthophosphate + Diphosphate + S-Adenosyl-L-methionine <=> ATP + L-Methionine + H2O (R00177, EC 2.5.1.6). Catalysed by S-adenosylmethionine synthetase: PKHYL_14770.
- Nicotinate => Nicotinate D-ribonucleotide. Nicotinate D-ribonucleotide + Diphosphate + ADP + Orthophosphate <=> Nicotinate + 5-Phospho-alpha-D-ribose 1-diphosphate + ATP + H2O + H+ (R01724, EC 6.3.4.21). Catalysed by nicotinate phosphoribosyltransferase: pncB (PKHYL_24300).
- Cob(I)alamin => Cobamide coenzyme. ATP + Cob(I)alamin <=> Triphosphate + Cobamide coenzyme (R01492, EC 2.5.1.17). Catalysed by cob(I)alamin adenosyltransferase: PKHYL_16860.
- Biopterin => Tetrahydrobiopterin. Tetrahydrobiopterin + 2 NADP+ <=> Biopterin + 2 NADPH + 2 H+ (R01812, EC 1.5.1.33). Catalysed by pteridine reductase: PKHYL_16740.
- 3-(4-Hydroxyphenyl)pyruvate => Homogentisate. 3-(4-Hydroxyphenyl)pyruvate + Oxygen <=> Homogentisate + CO2 (R02521, EC 1.13.11.27). Catalysed by 4-hydroxyphenylpyruvate dioxygenase: PKHYL_21780.
- L-Cysteine => [Enzyme]-S-sulfanylcysteine. [Enzyme]-cysteine + L-Cysteine <=> [Enzyme]-S-sulfanylcysteine + L-Alanine (R07460, EC 2.8.1.7). Catalysed by cysteine desulfurase: iscS (PKHYL_27710).
- Octanoic acid => [Lipoyl-carrier protein E2]-N6-octanoyl-L-lysine. ATP + Octanoic acid + Lipoyl-carrier protein E2 <=> [Lipoyl-carrier protein E2]-N6-octanoyl-L-lysine + AMP + Diphosphate (R12429, EC 6.3.1.20). Catalysed by lipoate---protein ligase: PKHYL_03020.
- Biopterin => 7,8-Dihydrobiopterin. 7,8-Dihydrobiopterin + NADP+ <=> Biopterin + NADPH + H+ (R12644, EC 1.5.1.33). Catalysed by pteridine reductase: PKHYL_16740.
- 7,8-Dihydrobiopterin => Tetrahydrobiopterin. Tetrahydrobiopterin + NADP+ <=> 7,8-Dihydrobiopterin + NADPH + H+ (R11765, EC 1.5.1.3, 1.5.1.33). Catalysed by dihydrofolate reductase: PKHYL_38630; pteridine reductase: PKHYL_16740.
- THF-polyglutamate <=> THF-polyglutamate. ATP + THF-polyglutamate(n) + L-Glutamate <=> ADP + Orthophosphate + THF-polyglutamate(n+1) (R04241, EC 6.3.2.17). Catalysed by dihydrofolate synthase / folylpolyglutamate synthase: folC.

The pathway described above: Biosynthesis of cofactors - Psychrobacter sp. KH172YL61
KEGG pathway pky01240
Class: Pathway map

## Modules complete in this genome
- Adenine ribonucleotide biosynthesis, IMP => ADP,ATP (M00049)
- Pyrimidine ribonucleotide biosynthesis, UMP => UDP/UTP,CDP/CTP (M00052)
- NAD biosynthesis, aspartate => quinolinate => NAD (M00115)
- Glutathione biosynthesis, glutamate => glutathione (M00118)
- Biotin biosynthesis, pimeloyl-ACP/CoA => biotin (M00123)
- Lipoic acid biosynthesis, plants and bacteria, octanoyl-ACP => dihydrolipoyl-E2/H (M00881)
